Inositol phosphate metabolism in Escherichia coli KTE181
Subsystem of AGORA2 Escherichia coli KTE181, a genome-scale metabolic model of Escherichia coli KTE181, version 2.01. It holds 13 reactions and 11 genes.

reaction | equation | compartment | EC | gene rule | PMID
1-Phosphatidyl-1D-Myo-Inositol-3, 4-Bisphosphate 4-Phosphohydrolase | H2O + 1-phosphatidyl-1D-myo-inositol 3,4-bisphosphate(5-) -> 1-phosphatidyl-1D-myo-inositol 3-phosphate(3-) + phosphate | cytosol | 3.1.3.66 | A139_RS04120 | -
Phosphatidylinositol-3, 4, 5-Trisphosphate 3-Phosphatase | H2O + 1-phosphatidyl-1D-myo-inositol 3,4-bisphosphate(5-) -> 1-phosphatidyl-1D-myo-inositol 4-phosphate(3-) + phosphate | cytosol | 3.1.3.67 | WP_050557427.1 | -
ATP:1-phosphatidyl-1D-myo-inositol-4-phosphate 5-phosphotransferase | ATP + 1-phosphatidyl-1D-myo-inositol 4-phosphate(3-) <-> ADP + H+ + phosphatidylinositol 4,5-bisphosphate | cytosol | - | WP_000193393.1 or WP_000818618.1 | -
Phosphatidylinositol-3,4,5-trisphosphate 3-phosphohydrolase | H2O + 1-phosphatidyl-1D-myo-inositol 3,4,5-trisphosphate(7-) <-> phosphatidylinositol 4,5-bisphosphate + phosphate | cytosol | - | WP_000949103.1 | -
Inositol-1, 3-Bisphosphate 3-Phosphatase | H2O + 1D-myo-Inositol 1,3-bisphosphate -> 1D-myo-inositol 1-phosphate(2-) + phosphate | cytosol | 3.1.3.64 | WP_050557427.1 | -
Myo-Inositol 1-Phosphatase | H2O + 1D-myo-inositol 1-phosphate(2-) -> myo-inositol + phosphate | cytosol | 3.1.3.25 | A139_RS13025 | -
Inositol-1, 4, 5-Trisphosphate 3-Kinase | ATP + 1D-myo-inositol 1,4,5-trisphosphate(6-) -> ADP + H+ + 1D-myo-inositol 1,3,4,5-tetrakisphosphate(8-) | cytosol | - | A139_RS22255 or WP_000570555.1 | -
Inositol-1, 3, 4, 5-Trisphosphate 5-Phosphatase | H2O + 1D-myo-inositol 1,3,4,5-tetrakisphosphate(8-) -> 1D-myo-inositol 1,3,4-trisphosphate(6-) + phosphate | cytosol | - | WP_000589436.1 | -
Inositol-1, 4, 5-Trisphosphate 5-Phosphatase | H2O + 1D-myo-inositol 1,4,5-trisphosphate(6-) -> (1R,2R,3R,4R,5R,6S)-2,3,5,6-tetrahydroxy-4-(phosphonatooxy)cyclohexyl phosphate + phosphate | cytosol | - | WP_000589436.1 | -
Inositol-3, 4-Bisphosphate 4-Phosphatase | H2O + 1D-myo-Inositol 3,4-bisphosphate -> 1D-myo-inositol 3-phosphate(2-) + phosphate | cytosol | 3.1.3.66 | A139_RS04120 | -
Myo-Inositol 3-Phosphatase | H2O + 1D-myo-inositol 3-phosphate(2-) -> myo-inositol + phosphate | cytosol | 3.1.3.25 | A139_RS13025 | -
Myo-Inositol 4-Phosphatase | H2O + 1D-myo-inositol 4-phosphate(2-) -> myo-inositol + phosphate | cytosol | 3.1.3.25 | A139_RS13025 | -
myo-Inositol-hexakisphosphate 6-phosphohydrolase | H2O + myo-inositol hexakisphosphate(12-) <-> myo-inositol 1,3,4,5,6-pentakisphosphate(10-) + phosphate | cytosol | - | A139_RS03110 or WP_001132956.1 | -

Genes: A139_RS04120, WP_050557427.1, WP_000589436.1, A139_RS22255, WP_000570555.1, A139_RS13025, A139_RS03110, WP_001132956.1, WP_000949103.1, WP_000193393.1, WP_000818618.1